AGORA2 Acinetobacter baumannii AB TG19617: genome-scale metabolic model of Acinetobacter baumannii AB TG19617 (version 2.01)
AGORA2 reconstructs the metabolism of human-associated microbes: drafts from KBase/ModelSEED refined with the DEMETER pipeline (Heinken et al. 2023, PMID 36658342).

The model has 1550 reactions, 1353 metabolites and 799 genes. Metabolites by compartment: cytosol 1073, extracellular space 140, periplasm 140.

Subsystems (reactions, genes):
- Transport, periplasmatic: 301, 0
- Glycerophospholipid metabolism: 182, 25
- Exchange/demand reaction: 154, 106
- Fatty acid synthesis: 131, 30
- Nucleotide interconversion: 56, 31
- Valine, leucine, and isoleucine metabolism: 36, 45
- Cell wall biosynthesis: 34, 20
- Lipopolysaccharide biosynthesis: 30, 12
- Arginine and proline metabolism: 26, 32
- Glycolysis/gluconeogenesis: 25, 32
- Folate metabolism: 23, 20
- Methionine and cysteine metabolism: 22, 25
- Glycine, serine, alanine, and threonine metabolism: 22, 25
- Citric acid cycle: 21, 23
- Ubiquinone and other terpenoid-quinone biosynthesis: 20, 8
- Reactions with no subsystem: 19, 8
- Pyruvate metabolism: 18, 23
- Peptide metabolism: 18, 6
- NAD metabolism: 18, 18
- Phenylalanine metabolism: 18, 26
- Histidine metabolism: 17, 19
- Pentose phosphate pathway: 16, 13
- Biotin metabolism: 15, 8
- Terpenoid backbone biosynthesis: 14, 8
- Purine catabolism: 13, 13
- Vitamin B12 metabolism: 13, 7
- Thiamine metabolism: 13, 14
- Vitamin B2 metabolism: 13, 13
- Butanoate metabolism: 12, 25
- Purine synthesis: 12, 10
- Glyoxylate and dicarboxylate metabolism: 12, 15
- Benzoate degradation: 11, 17
- Lysine metabolism: 11, 15
- Tryptophan metabolism: 11, 21
- CoA synthesis: 11, 8
- Vitamin B6 metabolism: 10, 8
- Glutamate metabolism: 10, 11
- Alanine and aspartate metabolism: 10, 20
- Tyrosine metabolism: 9, 16
- Pyrimidine synthesis: 9, 18
- Heme synthesis: 9, 8
- Propanoate metabolism: 8, 11
- Fatty acid oxidation: 8, 11
- Sulfur metabolism: 8, 11
- Pyrimidine catabolism: 8, 4
- Glutathione metabolism: 7, 11
- Urea cycle: 7, 9
- Aminosugar metabolism: 7, 7
- Drug metabolism: 6, 2
- Beta-alanine metabolism: 5, 9
- Ascorbate and aldarate metabolism: 5, 4
- Unassigned: 5, 4
- Naphthalene degradation: 4, 2
- Others: 4, 8
- Pentose and glucuronate interconversions: 3, 5
- Tetrahydrobiopterin metabolism: 3, 3
- Cholesterol metabolism: 3, 2
- Fructose and mannose metabolism: 3, 4
- Nucleotide salvage pathway: 3, 2
- Starch and sucrose metabolism: 3, 3
- Inositol phosphate metabolism: 3, 1
- Nitrogen metabolism: 3, 2
- ROS detoxification: 3, 8
- Polycyclic aromatic hydrocarbon degradation: 2, 1
- Nucleotide sugar metabolism: 2, 2
- Galactose metabolism: 2, 3
- tRNA Charging: 2, 2
- Carbon fixation pathways in prokaryotes: 1, 6
- Aminobenzoate degradation: 1, 2
- Phosphonate and phosphinate metabolism: 1, 1
- Miscellaneous: 1, 2
- Biosynthesis of siderophore group nonribosomal peptides: 1, 1
- Transport, extracellular: 1, 1
- Aminophosphonate metabolism: 1, 1
- Oxidative phosphorylation: 1, 1